2015_07_30_model (marichards/methanococcus): Teichoic and Lipoteichoic Acids Biosynthesis
Organism: an organism or community that the file does not name
10 reactions and 1 gene.

1. myristoyl-lipoteichoic acid synthesis (n=24), linked, N-acetylglucosamine substituted, EC 2.7.8.-
   Myristoyllipoteichoic_acid_n=24__linked__unsubstituted + 24 UDP-N-acetylglucosamine ⇌ 24 UDP + Myristoyllipoteichoic_acid_n=24__linked__N-acetyl-D-glucosamine  (cytosol)
   Genes: mmp1423

2. anteisoheptadecanoyl-lipoteichoic acid synthesis (n=24), linked, N-acetylglucosamine substituted, EC 2.7.8.-
   24 UDP-N-acetylglucosamine + Anteisoheptadecanoyllipoteichoic_acid_n=24__linked__unsubstituted ⇌ 24 UDP + Anteisoheptadecanoyllipoteichoic_acid_n=24__linked__N-acetyl-D-glucosamine  (cytosol)
   Genes: mmp1423

3. isohexadecanoyl-lipoteichoic acid synthesis (n=24), linked, N-acetylglucosamine substituted, EC 2.7.8.-
   24 UDP-N-acetylglucosamine + Isohexadecanoyllipoteichoic_acid_n=24__linked__unsubstituted ⇌ 24 UDP + Isohexadecanoyllipoteichoic_acid_n=24__linked__N-acetyl-D-glucosamine  (cytosol)
   Genes: mmp1423

4. stearoyl-lipoteichoic acid synthesis (n=24), linked, N-acetylglucosamine substituted, EC 2.7.8.-
   24 UDP-N-acetylglucosamine + Stearoyllipoteichoic_acid_n=24__linked__unsubstituted ⇌ 24 UDP + Stearoyllipoteichoic_acid_n=24__linked__N-acetyl-D-glucosamine  (cytosol)
   Genes: mmp1423

5. palmitoyl-lipoteichoic acid synthesis (n=24), linked, N-acetylglucosamine substituted, EC 2.7.8.-
   24 UDP-N-acetylglucosamine + Palmitoyllipoteichoic_acid_n=24__linked__unsubstituted ⇌ 24 UDP + Palmitoyllipoteichoic_acid_n=24__linked__N-acetyl-D-glucosamine  (cytosol)
   Genes: mmp1423

6. isotetradecanoyl-lipoteichoic acid synthesis (n=24), linked, N-acetylglucosamine substituted, EC 2.7.8.-
   24 UDP-N-acetylglucosamine + Isotetradecanoyllipoteichoic_acid_n=24__linked__unsubstituted ⇌ 24 UDP + Isotetradecanoyllipoteichoic_acid_n=24__linked__N-acetyl-D-glucosamine  (cytosol)
   Genes: mmp1423

7. isoheptadecanoyl-lipoteichoic acid synthesis (n=24), linked, N-acetylglucosamine substituted, EC 2.7.8.-
   24 UDP-N-acetylglucosamine + Isoheptadecanoyllipoteichoic_acid_n=24__linked__unsubstituted ⇌ 24 UDP + Isoheptadecanoyllipoteichoic_acid_n=24__linked__N-acetyl-D-glucosamine  (cytosol)
   Genes: mmp1423

8. anteisopentadecanoyl-lipoteichoic acid synthesis (n=24), linked, N-acetylglucosamine substituted, EC 2.7.8.-
   24 UDP-N-acetylglucosamine + Anteisopentadecanoyllipoteichoic_acid_n=24__linked__unsubstituted ⇌ 24 UDP + Anteisopentadecanoyllipoteichoic_acid_n=24__linked__N-acetyl-D-glucosamine  (cytosol)
   Genes: mmp1423

9. UDP-N-acetylglucosamine:undecaprenylphosphate N-acetylglucosamine -1-phosphate transferase, EC 2.7.8.33
   UDP-N-acetylglucosamine + Undecaprenylphosphate ⇌ UMP + Undecaprenyl_diphospho_N-acetyl-glucosamine  (cytosol)
   Genes: mmp1423

10. isopentadecanoyl-lipoteichoic acid synthesis (n=24), linked, N-acetylglucosamine substituted, EC 2.7.8.-
   24 UDP-N-acetylglucosamine + Isopentadecanoyllipoteichoic_acid_n=24__linked__unsubstituted ⇌ 24 UDP + Isopentadecanoyllipoteichoic_acid_n=24__linked__N-acetyl-D-glucosamine  (cytosol)
   Genes: mmp1423